# Cardiolipin Biosynthesis CL(12:0/14:0/14:1(9Z)/20:1(13Z)) (PW006153)

Organism: Saccharomyces cerevisiae S288C
Source: YMDB

## Proteins
Probable 1-acyl-sn-glycerol-3-phosphate acyltransferase (SLC1, YDL052C, P33333); Glycerol-3-phosphate O-acyltransferase 1 (GPT1, YBL011W, P32784); Glycerol-3-phosphate O-acyltransferase 2 (GPT2, YKR067W, P36148); Lysophospholipid acyltransferase (ALE1, YOR175C, Q08548); CDP-diacylglycerol--glycerol-3-phosphate 3-phosphatidyltransferase (PGS1, YCL004W, P25578); Phosphatidate cytidylyltransferase (CDS1, YBR029C, P38221); Cardiolipin synthase (CRD1, YDL142C, Q07560); Lipase 5 (TGL5, YOR081C, Q12043); Lipase 4 (TGL4, YKR089C, P36165); Phosphatidylglycerophosphatase GEP4, mitochondrial (GEP4, YHR100C, P38812); Taz1p (N1NWI7); Cld1p (N1P9W4); Mitochondrial distribution and morphology protein 35 (MDM35, YKL053C-A, O60200); Mitochondrial distribution and morphology protein 10 (MDM10, YAL010C, P18409); Maintenance of mitochondrial morphology protein 1 (MMM1, YLL006W, P41800); Mitochondrial distribution and morphology protein 34 (MDM34, YGL219C, P53083); Phosphatidate cytidylyltransferase, mitochondrial (TAM41, YGR046W, P53230); Protein UPS1, mitochondrial (UPS1, YLR193C, Q05776); Lysophosphatidic acid:oleoyl-CoA acyltransferase 1 (LOA1, YPR139C, Q06508); Mitochondrial distribution and morphology protein 12 (MDM12, YOL009C, Q92328)

## Metabolites
Coenzyme A; Glycerol 3-phosphate; Pyrophosphate; LPA(16:0/0:0); Cytidine triphosphate; Palmityl-CoA; Dihydroxyacetone phosphate; Cytidine monophosphate; NADPH; NADP; hexadec-2-enoyl-CoA; palmitoyl-CoA; hydron; water; phosphate; PA(16:0/16:1(9Z)); CL(12:0/14:0/14:1(9Z)/20:1(13Z)); 1-MLCL(0:0/12:0/14:0/14:1(9Z)); 2-MLCL(12:0/14:0/14:1(9Z)/0:0); CDP-DG(12:0/14:0); CDP-DG(14:1(9Z)/20:1(13Z)); PA(12:0/14:0); PGP(16:0/16:0); PG(16:0/16:0); Glycerone phosphate

## Reactions of these enzymes among the pathway's metabolites
1. PA(12:0/14:0) + Hydrogen Ion + Cytidine triphosphate => Pyrophosphate + CDP-DG(12:0/14:0); enzyme: Phosphatidate cytidylyltransferase (CDS1), Phosphatidate cytidylyltransferase, mitochondrial (TAM41)
2. CDP-DG(12:0/14:0) + Glycerol 3-phosphate => PGP(16:0/16:0) + Hydrogen Ion + Cytidine monophosphate; enzyme: CDP-diacylglycerol--glycerol-3-phosphate 3-phosphatidyltransferase (PGS1)
3. PGP(16:0/16:0) + water => phosphate + PG(16:0/16:0); enzyme: Phosphatidylglycerophosphatase GEP4, mitochondrial (GEP4)
4. PG(16:0/16:0) + CDP-DG(14:1(9Z)/20:1(13Z)) => Cytidine monophosphate + Hydrogen Ion + CL(12:0/14:0/14:1(9Z)/20:1(13Z)); enzyme: Cardiolipin synthase (CRD1)
5. CL(12:0/14:0/14:1(9Z)/20:1(13Z)) => 1-MLCL(0:0/12:0/14:0/14:1(9Z)); enzyme: Cld1p (N1P9W4)
6. 2-MLCL(12:0/14:0/14:1(9Z)/0:0) => CL(12:0/14:0/14:1(9Z)/20:1(13Z)); enzyme: Taz1p (N1NWI7)